Inorganic Ion Transport and Metabolism in an organism or community that the file does not name
Subsystem of NT5007 (franciscozorrilla/melanie_screen_GEMs), a genome-scale metabolic model of an organism or community that the file does not name. It holds 23 reactions and 14 genes.
The model file names no subsystems; reactions are grouped by the subsystem or pathway that their identifiers have in BiGG, VMH, KEGG or MetaCyc, so a group may be only a fragment of its pathway.

1. Chloride transport out via proton antiport (2:1) (periplasm) (CLt3_2pp)
   H+ [cytosol] + 2 Chloride [periplasm] → 2 Chloride [cytosol] + H+ [periplasm]
   Genes: NZ_WBOA01000002_1_412

2. FMNH2-dependent monooxygenase (methanesulfonate) (FDMO2), EC 1.14.14.5
   Reduced FMN + Methanesulfonate + O2 → Formaldehyde + FMN + H+ + H2O + Sulfite  (cytosol)

3. Fe-enterobactin transport via ABC system (periplasm) (FEENTERabcpp), EC 3.6.3.34
   ATP [cytosol] + H2O [cytosol] + Fe-enterobactin [periplasm] → ADP [cytosol] + Fe-enterobactin [cytosol] + H+ [cytosol] + Phosphate [cytosol]

4. Fe-enterobactin reduction (Fe(III)-unloading) (FEENTERR1)
   FADH2 + 2 Fe-enterobactin → 2 Enterochelin + FAD + 2 Fe2+ + 2 H+  (cytosol)

5. Enterochelin transport (secretion periplasm) (FEENTERtex)
   Enterochelin [periplasm] + H+ [periplasm] → H+ [cytosol] + Enterochelin [extracellular space]

6. Ferroxidase (FEROpp), EC 1.16.3.1
   4 Fe2+ + 4 H+ + O2 → 4 Fe3+ + 2 H2O  (periplasm)

7. Potassium transport in via proton symport (periplasm) (Kt2pp)
   H+ [periplasm] + Potassium [periplasm] → H+ [cytosol] + Potassium [cytosol]
   Genes: NZ_WBOA01000002_1_251

8. Magnesium (Mg+2) ABC transporter (ubtake, periplasm) (MG2uabcpp), EC 3.6.3.2
   ATP [cytosol] + H2O [cytosol] + Magnesium [periplasm] → ADP [cytosol] + H+ [cytosol] + Magnesium [cytosol] + Phosphate [cytosol]
   Genes: NZ_WBOA01000001_1_32 or NZ_WBOA01000001_1_588 or NZ_WBOA01000002_1_387

9. Manganese Mn2 transport via ABC system periplasm (MNabc_1), EC 3.6.3.35
   ATP [cytosol] + H2O [cytosol] + Mn2+ [periplasm] → ADP [cytosol] + H+ [cytosol] + Mn2+ [cytosol] + Phosphate [cytosol]
   Genes: NZ_WBOA01000001_1_514 or NZ_WBOA01000003_1_74

10. Ammonia reversible transport (periplasm) (NH4tpp)
   Ammonium [periplasm] ⇌ Ammonium [cytosol]
   Genes: none (spontaneous)

11. O2 transport via diffusion (periplasm) (O2tpp)
   O2 [periplasm] ⇌ O2 [cytosol]
   Genes: none (spontaneous)

12. Phosphate transport via ABC system (uptake, periplasm) (PIuabcpp), EC 3.6.3.27
   ATP [cytosol] + H2O [cytosol] + Phosphate [periplasm] → ADP [cytosol] + H+ [cytosol] + 2 Phosphate [cytosol]

13. Salmochelin S4 Fe III transport via ABC system periplasm (SALCHS4FEabcpp)
   ATP [cytosol] + H2O [cytosol] + Salmochelin-S4-Fe-III [periplasm] → ADP [cytosol] + H+ [cytosol] + Phosphate [cytosol] + Salmochelin-S4-Fe-III [cytosol]
   Genes: NZ_WBOA01000001_1_280

14. Salmochelin S4 Fe III reduction Fe III unloading (SALCHS4FER3)
   Reduced riboflavin + 2 Salmochelin-S4-Fe-III → 2 Fe2+ + 2 H+ + Riboflavin + 2 Salmochelin-S4  (cytosol)

15. Salmochelin S4 transport secretion periplasm (SALCHS4tex)
   H+ [periplasm] + Salmochelin-S4 [periplasm] → H+ [cytosol] + Salmochelin-S4 [extracellular space]

16. Cadmium (Cd+2) ABC transporter (periplasm) (CD2abcpp), EC 3.6.3.46
   ATP [cytosol] + Cadmium [cytosol] + H2O [cytosol] → ADP [cytosol] + H+ [cytosol] + Phosphate [cytosol] + Cadmium [periplasm]
   Genes: NZ_WBOA01000001_1_572

17. Cadmium (+2) transport in via permease (no H+) (CD2tpp)
   Cadmium [periplasm] → Cadmium [cytosol]

18. Cobalt (Co+2) ABC transporter (periplasm) (COBALT2abcpp)
   ATP [cytosol] + Co2+ [cytosol] + H2O [cytosol] → ADP [cytosol] + H+ [cytosol] + Phosphate [cytosol] + Co2+ [periplasm]
   Genes: NZ_WBOA01000001_1_572 or NZ_WBOA01000002_1_479

19. Cobalt II transport via ABC system periplasm I (Cobalt2abcppI)
   ATP [cytosol] + H2O [cytosol] + Co2+ [periplasm] → ADP [cytosol] + Co2+ [cytosol] + H+ [cytosol] + Phosphate [cytosol]
   Genes: NZ_WBOA01000002_1_9

20. Nickle (Ni+2) ABC transporter (periplasm) (NI2abcpp), EC 3.6.3.24
   ATP [cytosol] + H2O [cytosol] + Nickel [cytosol] → ADP [cytosol] + H+ [cytosol] + Phosphate [cytosol] + Nickel [periplasm]
   Genes: NZ_WBOA01000001_1_572

21. Nickel transport via ABC system (uptake, periplasm) (NI2uabcpp), EC 3.6.3.24
   ATP [cytosol] + H2O [cytosol] + Nickel [periplasm] → ADP [cytosol] + H+ [cytosol] + Nickel [cytosol] + Phosphate [cytosol]
   Genes: NZ_WBOA01000001_1_588 or NZ_WBOA01000002_1_9

22. Zinc (Zn+2) ABC transporter, efflux (periplasm) (ZN2abcpp), EC 3.6.3.5
   ATP [cytosol] + H2O [cytosol] + Zinc [cytosol] → ADP [cytosol] + H+ [cytosol] + Phosphate [cytosol] + Zinc [periplasm]
   Genes: NZ_WBOA01000001_1_572

23. Zinc (Zn+2) transport via ABC system (periplasm) (ZNabcpp), EC 3.6.3.5
   ATP [cytosol] + H2O [cytosol] + Zinc [periplasm] → ADP [cytosol] + H+ [cytosol] + Phosphate [cytosol] + Zinc [cytosol]
   Genes: NZ_WBOA01000003_1_75 or NZ_WBOA01000003_1_83 or (NZ_WBOA01000003_1_75 and NZ_WBOA01000003_1_76)

Genes: NZ_WBOA01000001_1_572, NZ_WBOA01000002_1_412, NZ_WBOA01000002_1_479, NZ_WBOA01000002_1_9, NZ_WBOA01000002_1_251, NZ_WBOA01000001_1_32, NZ_WBOA01000001_1_588, NZ_WBOA01000002_1_387, NZ_WBOA01000001_1_514, NZ_WBOA01000003_1_74, NZ_WBOA01000001_1_280, NZ_WBOA01000003_1_75, NZ_WBOA01000003_1_83, NZ_WBOA01000003_1_76